Transport [c, ce] in Saccharomyces cerevisiae S288C
Subsystem of The Consensus Genome-Scale Metabolic Model of Yeast (hongzhonglu/digital_cell_course), a genome-scale metabolic model of Saccharomyces cerevisiae S288C. It holds 30 reactions and 5 genes.

1. (1->3)-beta-D-glucan transport
   (1->3)-beta-D-glucan [cell envelope] <-> (1->3)-beta-D-glucan [cytoplasm]

2. choline transport
   choline [cell envelope] <-> choline [cytoplasm]
   Genes: HNM1 [YGL077C] or PNS1 [YOR161C]

3. ATP transport, cytoplasm-cell envelope
   ATP [cytoplasm] <-> ATP [cell envelope]

4. ADP transport, cytoplasm-cell envelope
   ADP [cytoplasm] <-> ADP [cell envelope]

5. H+ transport, cytoplasm-cell envelope
   H+ [cytoplasm] <-> H+ [cell envelope]

6. phosphate transport, cytoplasm-cell envelope
   phosphate [cytoplasm] <-> phosphate [cell envelope]
   Genes: PHO87 [YCR037C] or PHO90 [YJL198W] or PHO84 [YML123C]

7. palmitate transport, cell envelope-cytoplasm
   palmitate [cell envelope] <-> palmitate [cytoplasm]

8. palmitoleate transport, cell envelope-cytoplasm
   palmitoleate [cell envelope] <-> palmitoleate [cytoplasm]

9. stearate transport, cell envelope-cytoplasm
   stearate [cell envelope] <-> stearate [cytoplasm]

10. oleate transport, cell envelope-cytoplasm
   oleate [cell envelope] <-> oleate [cytoplasm]

11. icosanoyl-CoA transport, cell envelope-cytoplasm
   icosanoyl-CoA [cell envelope] <-> icosanoyl-CoA [cytoplasm]

12. docosanoyl-CoA transport, cell envelope-cytoplasm
   docosanoyl-CoA [cell envelope] <-> docosanoyl-CoA [cytoplasm]

13. tetracosanoyl-CoA transport, cell envelope-cytoplasm
   tetracosanoyl-CoA [cell envelope] <-> tetracosanoyl-CoA [cytoplasm]

14. hexacosanoyl-CoA transport, cell envelope-cytoplasm
   hexacosanoyl-CoA [cell envelope] <-> hexacosanoyl-CoA [cytoplasm]

15. 1-phosphatidyl-1D-myo-inositol 4,5-bisphosphate (1-16:0, 2-16:1) transport, cell envelope-cytoplasm
   1-phosphatidyl-1D-myo-inositol 4,5-bisphosphate (1-16:0, 2-16:1) [cell envelope] <-> 1-phosphatidyl-1D-myo-inositol 4,5-bisphosphate (1-16:0, 2-16:1) [cytoplasm]

16. 1-phosphatidyl-1D-myo-inositol 4,5-bisphosphate (1-16:1, 2-16:1) transport, cell envelope-cytoplasm
   1-phosphatidyl-1D-myo-inositol 4,5-bisphosphate (1-16:1, 2-16:1) [cell envelope] <-> 1-phosphatidyl-1D-myo-inositol 4,5-bisphosphate (1-16:1, 2-16:1) [cytoplasm]

17. 1-phosphatidyl-1D-myo-inositol 4,5-bisphosphate (1-18:0, 2-16:1) transport, cell envelope-cytoplasm
   1-phosphatidyl-1D-myo-inositol 4,5-bisphosphate (1-18:0, 2-16:1) [cell envelope] <-> 1-phosphatidyl-1D-myo-inositol 4,5-bisphosphate (1-18:0, 2-16:1) [cytoplasm]

18. 1-phosphatidyl-1D-myo-inositol 4,5-bisphosphate (1-18:1, 2-16:1) transport, cell envelope-cytoplasm
   1-phosphatidyl-1D-myo-inositol 4,5-bisphosphate (1-18:1, 2-16:1) [cell envelope] <-> 1-phosphatidyl-1D-myo-inositol 4,5-bisphosphate (1-18:1, 2-16:1) [cytoplasm]

19. 1-phosphatidyl-1D-myo-inositol 4,5-bisphosphate (1-16:0, 2-18:1) transport, cell envelope-cytoplasm
   1-phosphatidyl-1D-myo-inositol 4,5-bisphosphate (1-16:0, 2-18:1) [cell envelope] <-> 1-phosphatidyl-1D-myo-inositol 4,5-bisphosphate (1-16:0, 2-18:1) [cytoplasm]

20. 1-phosphatidyl-1D-myo-inositol 4,5-bisphosphate (1-16:1, 2-18:1) transport, cell envelope-cytoplasm
   1-phosphatidyl-1D-myo-inositol 4,5-bisphosphate (1-16:1, 2-18:1) [cell envelope] <-> 1-phosphatidyl-1D-myo-inositol 4,5-bisphosphate (1-16:1, 2-18:1) [cytoplasm]

21. 1-phosphatidyl-1D-myo-inositol 4,5-bisphosphate (1-18:0, 2-18:1) transport, cell envelope-cytoplasm
   1-phosphatidyl-1D-myo-inositol 4,5-bisphosphate (1-18:0, 2-18:1) [cell envelope] <-> 1-phosphatidyl-1D-myo-inositol 4,5-bisphosphate (1-18:0, 2-18:1) [cytoplasm]

22. 1-phosphatidyl-1D-myo-inositol 4,5-bisphosphate (1-18:1, 2-18:1) transport, cell envelope-cytoplasm
   1-phosphatidyl-1D-myo-inositol 4,5-bisphosphate (1-18:1, 2-18:1) [cell envelope] <-> 1-phosphatidyl-1D-myo-inositol 4,5-bisphosphate (1-18:1, 2-18:1) [cytoplasm]

23. 1-phosphatidyl-1D-myo-inositol 4-phosphate (1-16:0, 2-16:1) transport, cell envelope-cytoplasm
   1-phosphatidyl-1D-myo-inositol 4-phosphate (1-16:0, 2-16:1) [cell envelope] <-> 1-phosphatidyl-1D-myo-inositol 4-phosphate (1-16:0, 2-16:1) [cytoplasm]

24. 1-phosphatidyl-1D-myo-inositol 4-phosphate (1-16:1, 2-16:1) transport, cell envelope-cytoplasm
   1-phosphatidyl-1D-myo-inositol 4-phosphate (1-16:1, 2-16:1) [cell envelope] <-> 1-phosphatidyl-1D-myo-inositol 4-phosphate (1-16:1, 2-16:1) [cytoplasm]

25. 1-phosphatidyl-1D-myo-inositol 4-phosphate (1-18:0, 2-16:1) transport, cell envelope-cytoplasm
   1-phosphatidyl-1D-myo-inositol 4-phosphate (1-18:0, 2-16:1) [cell envelope] <-> 1-phosphatidyl-1D-myo-inositol 4-phosphate (1-18:0, 2-16:1) [cytoplasm]

26. 1-phosphatidyl-1D-myo-inositol 4-phosphate (1-18:1, 2-16:1) transport, cell envelope-cytoplasm
   1-phosphatidyl-1D-myo-inositol 4-phosphate (1-18:1, 2-16:1) [cell envelope] <-> 1-phosphatidyl-1D-myo-inositol 4-phosphate (1-18:1, 2-16:1) [cytoplasm]

27. 1-phosphatidyl-1D-myo-inositol 4-phosphate (1-16:0, 2-18:1) transport, cell envelope-cytoplasm
   1-phosphatidyl-1D-myo-inositol 4-phosphate (1-16:0, 2-18:1) [cell envelope] <-> 1-phosphatidyl-1D-myo-inositol 4-phosphate (1-16:0, 2-18:1) [cytoplasm]

28. 1-phosphatidyl-1D-myo-inositol 4-phosphate (1-16:1, 2-18:1) transport, cell envelope-cytoplasm
   1-phosphatidyl-1D-myo-inositol 4-phosphate (1-16:1, 2-18:1) [cell envelope] <-> 1-phosphatidyl-1D-myo-inositol 4-phosphate (1-16:1, 2-18:1) [cytoplasm]

29. 1-phosphatidyl-1D-myo-inositol 4-phosphate (1-18:0, 2-18:1) transport, cell envelope-cytoplasm
   1-phosphatidyl-1D-myo-inositol 4-phosphate (1-18:0, 2-18:1) [cell envelope] <-> 1-phosphatidyl-1D-myo-inositol 4-phosphate (1-18:0, 2-18:1) [cytoplasm]

30. 1-phosphatidyl-1D-myo-inositol 4-phosphate (1-18:1, 2-18:1) transport, cell envelope-cytoplasm
   1-phosphatidyl-1D-myo-inositol 4-phosphate (1-18:1, 2-18:1) [cell envelope] <-> 1-phosphatidyl-1D-myo-inositol 4-phosphate (1-18:1, 2-18:1) [cytoplasm]